Fatty Acid Degradation in an organism or community that the file does not name
Subsystem of ECOR11_model (tsuruubi/ECORMA), a genome-scale metabolic model of an organism or community that the file does not name. It holds 3 reactions and 1 gene.
The model file names no subsystems; reactions are grouped by the subsystem or pathway that their identifiers have in BiGG, VMH, KEGG or MetaCyc, so a group may be only a fragment of its pathway.

- H+ + Trans-Hex-2-enoyl-CoA + Nicotinamide adenine dinucleotide - reduced <=> Hexanoyl-CoA (n-C6:0CoA) + Nicotinamide adenine dinucleotide in the cytosol. Acyl-CoA dehydrogenase (hexanoyl-CoA) (EC 1.3.1.44), encoded by ECOR11_cds_4459.
- Nicotinamide adenine dinucleotide + Octanoyl-CoA (n-C8:0CoA) <=> H+ + Nicotinamide adenine dinucleotide - reduced + Trans-Oct-2-enoyl-CoA in the cytosol. Acyl-CoA dehydrogenase (octanoyl-CoA) (EC 1.3.99.3), encoded by ECOR11_cds_4459.
- Nicotinamide adenine dinucleotide + Tetradecanoyl-CoA (n-C14:0CoA) <=> H+ + Nicotinamide adenine dinucleotide - reduced + Trans-Tetradec-2-enoyl-CoA in the cytosol. Acyl-CoA dehydrogenase (tetradecanoyl-CoA) (EC 1.3.99.3), encoded by ECOR11_cds_4459.